ascorbate recycling (cytosolic) in Roseicyclus elongatus
Subsystem of Roseibacterium-elongatum (paromita98/RECONSTRUCTION-OF-GENOME-SCALE-METABOLIC-MODEL), a genome-scale metabolic model of Roseicyclus elongatus. It holds 4 reactions and 2 genes.

- 3 H+ + NADH + 2 Ascorbate radical => NAD + 2 L-Ascorbate in the cytosol. NADH:monodehydroascorbate oxidoreductase (EC 1.6.5.4), encoded by NZ_CP004372_1_158082_155971.
- H2O2 + L-Ascorbate => 2 H2O + Dehydroascorbate in the cytosol. L-Ascorbate:hydrogen-peroxide oxidoreductase (EC 1.11.1.11), no gene assigned.
- Oxidized glutathione + L-Ascorbate => 2 GSH + Dehydroascorbate in the cytosol. Glutathione:dehydroascorbate oxidoreductase (EC 1.8.5.1), encoded by NZ_CP004372_1_906013_906990.
- 2 H+ + 2 Ascorbate radical => L-Ascorbate + Dehydroascorbate in the cytosol. rxn02280 (EC 1.11.1.11), no gene assigned.

Genes: NZ_CP004372_1_158082_155971, NZ_CP004372_1_906013_906990